One subsystem of AGORA2 Escherichia coli TA280, a genome-scale metabolic model of Escherichia coli TA280, version 2.01: 25 reactions and 20 genes.

reaction | equation | compartment | EC | gene rule | PMID
5-dehydro-D-gluconate reductase | 5-Dehydro-D-gluconate + H+ + NADPH ⇌ D-gluconate + NADP+ | cytosol | 1.1.1.69 | - | -
gluconokinase | ATP + D-gluconate → 6-Phospho-D-gluconate + ADP + H+ | cytosol | 2.7.1.12 | ECNG_RS22170 | -
6-phosphogluconate dehydratase | 6-Phospho-D-gluconate → 2-Dehydro-3-deoxy-D-gluconate 6-phosphate + H2O | cytosol | 4.2.1.12 | 656444.3.2780_2.peg | -
2-dehydro-3-deoxy-phosphogluconate aldolase | 2-Dehydro-3-deoxy-D-gluconate 6-phosphate → Glyceraldehyde 3-phosphate + Pyruvate | cytosol | 4.1.2.14 | - | -
2-Deoxy-D-ribose-5-phosphate acetaldehyde-lyase | 2-deoxy-D-ribose 5-phosphate(2-) ⇌ Acetaldehyde + Glyceraldehyde 3-phosphate | cytosol | 4.1.2.4 | ECNG_RS01355 | -
Transaldolase | Glyceraldehyde 3-phosphate + Sedoheptulose 7-phosphate ⇌ D-Erythrose 4-phosphate + D-Fructose 6-phosphate | cytosol | 2.2.1.2 | 656444.3.327_41.peg or 656444.3.3451_41.peg | -
Sedoheptulose 1,7-bisphosphate D-glyceraldehyde-3-phosphate-lyase | Sedoheptulose 1,7-bisphosphate ⇌ Dihydroxyacetone phosphate + D-Erythrose 4-phosphate | cytosol | 4.1.2.13 | ECNG_RS19090 or ECNG_RS14265 | -
Transketolase | D-Erythrose 4-phosphate + D-xylulose 5-phosphate(2-) ⇌ D-Fructose 6-phosphate + Glyceraldehyde 3-phosphate | cytosol | 2.2.1.1 | 656444.3.3452_42.peg or 656444.3.4072_42.peg | -
Transketolase | alpha-D-Ribose 5-phosphate + D-xylulose 5-phosphate(2-) ⇌ Glyceraldehyde 3-phosphate + Sedoheptulose 7-phosphate | cytosol | 2.2.1.1 | 656444.3.3452_42.peg or 656444.3.4072_42.peg | -
ATPSedoheptulose 7-phosphate 1-phosphotransferase | ATP + Sedoheptulose 7-phosphate → ADP + H+ + Sedoheptulose 1,7-bisphosphate | cytosol | 2.7.1.11 | ECNG_RS25120 | -
Phosphogluconate Dehydrogenase | 6-Phospho-D-gluconate + NADP+ → CO2 + NADPH + D-ribulose 5-phosphate(2-) | cytosol | 1.1.1.351, 1.1.1.44 | 656444.3.2999_18.peg | -
Ribulose 5-Phosphate 3-Epimerase | D-ribulose 5-phosphate(2-) ⇌ D-xylulose 5-phosphate(2-) | cytosol | 5.1.3.1 | ECNG_RS21890 | -
Ribose-5-Phosphate Isomerase | alpha-D-Ribose 5-phosphate ⇌ D-ribulose 5-phosphate(2-) | cytosol | 5.3.1.6 | 656444.3.5549_40.peg | -
Deoxyribokinase | ATP + 2-deoxy-D-ribose → 2-deoxy-D-ribose 5-phosphate(2-) + ADP + H+ | cytosol | 2.7.1.15 | ECNG_RS24060 | -
2-Deoxy-D-Ribose 1-Phosphate 1, 5-Phosphomutase Ec:5.4.2.7 | 2-Deoxy-D-ribose 1-phosphate ⇌ 2-deoxy-D-ribose 5-phosphate(2-) | cytosol | 5.4.2.7 | ECNG_RS01365 | -
glucose 6-phosphate dehydrogenase | D-Glucose 6-phosphate + NADP+ → 6-phospho-D-glucono-1,5-lactone + H+ + NADPH | cytosol | - | ECNG_RS12885 | -
6-Phosphogluconolactonase | 6-phospho-D-glucono-1,5-lactone + H2O → 6-Phospho-D-gluconate + H+ | cytosol | 3.1.1.31 | 656444.3.1313_32.peg | -
Glucose dehydrogenase (ubiquinone-8 as acceptor), periplasmatic | D-glucose [periplasm] + H2O [periplasm] + Ubiquinone-8 [cytosol] → D-gluconate [periplasm] + H+ [periplasm] + Ubiquinol-8 [cytosol] | several | - | - | -
L-idonate 5-dehydrogenase | 5-Dehydro-D-gluconate + H+ + NADH ⇌ L-Idonate + NAD+ | cytosol | 1.1.1.264 | - | -
Phosphopentomutase | alpha-D-Ribose 1-phosphate ⇌ alpha-D-Ribose 5-phosphate | cytosol | 5.4.2.-, 5.4.2.2, 5.4.2.7 | ECNG_RS01365 | -
Phosphoribosylpyrophosphate Synthetase | ATP + alpha-D-Ribose 5-phosphate ⇌ AMP + H+ + 5-Phospho-alpha-D-ribose 1-diphosphate | cytosol | 2.7.6.1 | ECNG_RS08785 | -
Ribokinase | ATP + D-ribose → ADP + H+ + alpha-D-Ribose 5-phosphate | cytosol | 2.7.1.15 | ECNG_RS24060 | -
D-Ribulokinase | ATP + D-ribulose → ADP + H+ + D-ribulose 5-phosphate(2-) | cytosol | 2.7.1.47 | ECNG_RS01840 | -
L-ribulokinase (L-ribulose) | ATP + L-Ribulose → ADP + H+ + L-Ribulose 5-phosphate | cytosol | 2.7.1.16 | ECNG_RS01840 | -
Xylulokinase | ATP + D-xylulose → ADP + H+ + D-xylulose 5-phosphate(2-) | cytosol | 2.7.1.17 | ECNG_RS22955 | -

Subsystem: Pentose phosphate pathway